MetaCyc:sucrose biosynthesis II in an organism or community that the file does not name
Subsystem of Model Exported from COBRA Toolbox (emilpaulitz/PCM), a genome-scale metabolic model of an organism or community that the file does not name. It holds 10 reactions and 3 genes.

- beta-D-glucose 6-phosphate + 0.0395638 prot_G01312 → Glucose 1-phosphate in the chloroplast. Phosphoglucomutase (EC 5.4.2.2), encoded by ATShahdara_5G50650.
- Glucose 1-phosphate + 0.11664 prot_G01312 → beta-D-glucose 6-phosphate in the chloroplast. Phosphoglucomutase (reversible) (EC 5.4.2.2), encoded by ATShahdara_5G50650.
- 2 H+, proton + Glucose 1-phosphate + 0.11664 prot_G01312 → D-Glucose 6-phosphate in the chloroplast. alpha-D-glucose 1,6-phosphomutase (EC 5.4.2.2), encoded by ATShahdara_5G50650.
- D-Glucose 6-phosphate + 0.0395638 prot_G01312 → 2 H+, proton + Glucose 1-phosphate in the chloroplast. alpha-D-glucose 1,6-phosphomutase (reversible) (EC 5.4.2.2), encoded by ATShahdara_5G50650.
- Uridine triphosphate + H+, proton + Glucose 1-phosphate + 0.0365105 prot_G00807 → Diphosphate, Pyrophosphate + UDP-Glucose in the chloroplast. UDPG pyrophosphorylase (EC 2.7.7.9), encoded by ATShahdara_3G51700.
- Diphosphate, Pyrophosphate + UDP-Glucose + 0.0365105 prot_G00807 → Uridine triphosphate + H+, proton + Glucose 1-phosphate in the chloroplast. UDPG pyrophosphorylase (reversible) (EC 2.7.7.9), encoded by ATShahdara_3G51700.
- UDP-Glucose + D-Fructose 6-phosphate + 0.447731 prot_standard → Uridine diphosphate + H+, proton + Sucrose 6'-phosphate in the chloroplast. UDP-glucose:D-fructose-6-phosphate 2-alpha-D-glucosyltransferase (EC 2.4.1.14), no gene assigned. Evidence and GPR from Uniprot or BRENDA
- H2O, water + Sucrose 6'-phosphate + 0.447731 prot_standard → Orthophosphate + 2 H+, proton + Sucrose in the chloroplast. sucrose-6F-phosphate phosphohydrolase (EC 3.1.3.24), no gene assigned. Evidence and GPR from Uniprot or BRENDA
- alpha-D-Glucose 6-phosphate + 0.00466817 prot_G01081 → D-Fructose 6-phosphate in the chloroplast. alpha-D-Glucose 6-phosphate ketol-isomerase (EC 5.3.1.9), encoded by ATShahdara_4G31530.
- D-Fructose 6-phosphate + 0.0239154 prot_G01081 → alpha-D-Glucose 6-phosphate in the chloroplast. alpha-D-Glucose 6-phosphate ketol-isomerase (reversible) (EC 5.3.1.9), encoded by ATShahdara_4G31530.